One carbon pool by folate in Paenibacillus durus
Subsystem of KBase model GCF_000756615.1, a genome-scale metabolic model of Paenibacillus durus. It holds 8 reactions and 9 genes.
The model file names no subsystems; reactions are grouped by the subsystem or pathway that their identifiers have in BiGG, VMH, KEGG or MetaCyc, so a group may be only a fragment of its pathway.

reaction | equation | compartment | EC | gene rule | PMID
5-methyltetrahydrofolate:NADP+ oxidoreductase | NADP + 5-Methyltetrahydrofolate <-> NADPH + H+ + 5-10-Methylenetetrahydrofolate | cytosol | 1.5.1.20 | PDUR_RS12510 and PDUR_RS12210 | -
5,10-methylenetetrahydrofolate:NADP+ oxidoreductase | NADP + 5-10-Methylenetetrahydrofolate <-> NADPH + 5-10-Methenyltetrahydrofolate | cytosol | 1.5.1.5 | PDUR_RS17670 | -
5,10-Methenyltetrahydrofolate 5-hydrolase(decyclizing) | H2O + 5-10-Methenyltetrahydrofolate <-> H+ + 10-Formyltetrahydrofolate | cytosol | 3.5.4.9 | PDUR_RS24655 or PDUR_RS17670 | -
Formate:tetrahydrofolate ligase (ADP-forming) | ATP + Formate + Tetrahydrofolate <-> ADP + Phosphate + 10-Formyltetrahydrofolate | cytosol | 6.3.4.3 | PDUR_RS24655 | -
5-methyltetrahydrofolate:NAD+ oxidoreductase | NAD + 5-Methyltetrahydrofolate <-> NADH + H+ + 5-10-Methylenetetrahydrofolate | cytosol | 1.5.1.20 | PDUR_RS12510 and PDUR_RS12210 | -
5-Formyltetrahydrofolate cyclo-ligase (ADP-forming) | ATP + 5-Formyltetrahydrofolate -> ADP + Phosphate + 5-10-Methenyltetrahydrofolate | cytosol | 6.3.3.2 | PDUR_RS06050 | -
5,6,7,8-Tetrahydrofolate:NADP+ oxidoreductase | NADP + Tetrahydrofolate <-> NADPH + H+ + Dihydrofolate | cytosol | 1.5.1.3 | PDUR_RS15005 and PDUR_RS25980 and PDUR_RS19600 and PDUR_RS13680 | -
Dihydrofolate:NADP+ oxidoreductase | NADP + Dihydrofolate <-> NADPH + H+ + Folate | cytosol | 1.5.1.3 | PDUR_RS15005 and PDUR_RS25980 and PDUR_RS19600 and PDUR_RS13680 | -